Pathway: Biosynthesis of secondary metabolites - Burkholderia contaminans (part 2 of 3)
KEGG pathway bcon01110
Organism: Burkholderia contaminans (Prokaryotes > Bacteria > Betaproteobacteria > Burkholderia)
Derived from the reference map by orthology, which does not show that the pathway is active here.

Trehalose biosynthesis, D-glucose-1P => trehalose (module M00565, partly present)
Step 1: D-Glucose 1-phosphate <=> ADP-glucose. Reaction R00948. No gene is listed for this step.
Step 2: ADP-glucose <=> Amylose. Reaction R02421. No gene is listed for this step.
Step 3: Amylose <=> Starch (R02110, EC 2.4.1.18). Catalysed by 1,4-alpha-glucan branching enzyme: NL30_37540.
Step 4: Starch <=> Maltodextrin. Starch + n H2O <=> (n+1) Maltodextrin (R11261, EC 3.2.1.68). Catalysed by isoamylase: NL30_37545.
Step 5: Maltodextrin <=> 1-alpha-D-[(1->4)-alpha-D-Glucosyl](n-1)-alpha-D-glucopyranoside (R01824, EC 5.4.99.15). Catalysed by (1->4)-alpha-D-glucan 1-alpha-D-glucosylmutase: NL30_37560.
Step 6: 1-alpha-D-[(1->4)-alpha-D-Glucosyl](n-1)-alpha-D-glucopyranoside <=> alpha,alpha-Trehalose. 1-alpha-D-[(1->4)-alpha-D-Glucosyl](n-1)-alpha-D-glucopyranoside + H2O <=> alpha,alpha-Trehalose + Maltodextrin (R11256, EC 3.2.1.141). Catalysed by maltooligosyltrehalose trehalohydrolase: NL30_37550.

C10-C20 isoprenoid biosynthesis, bacteria (module M00364, partly present)
Step 1: Dimethylallyl diphosphate + Isopentenyl diphosphate <=> Geranyl diphosphate. Dimethylallyl diphosphate + Isopentenyl diphosphate <=> Diphosphate + Geranyl diphosphate (R01658, EC 2.5.1.1). Catalysed by farnesyl diphosphate synthase: NL30_07805.
Step 2: Geranyl diphosphate + Isopentenyl diphosphate <=> trans,trans-Farnesyl diphosphate. Geranyl diphosphate + Isopentenyl diphosphate <=> Diphosphate + trans,trans-Farnesyl diphosphate (R02003, EC 2.5.1.10). Catalysed by farnesyl diphosphate synthase: NL30_07805.
Step 3: trans,trans-Farnesyl diphosphate + Isopentenyl diphosphate <=> Geranylgeranyl diphosphate. Reaction R02061. No gene is listed for this step.

Further reactions
- trans,trans-Farnesyl diphosphate <=> Presqualene diphosphate. 2 trans,trans-Farnesyl diphosphate <=> Diphosphate + Presqualene diphosphate (R00702, EC 2.5.1.21). Catalysed by farnesyl-diphosphate farnesyltransferase: NL30_05675.
- Presqualene diphosphate <=> Squalene. Presqualene diphosphate + NADPH + H+ <=> Diphosphate + Squalene + NADP+ (R02872, EC 2.5.1.21). Catalysed by farnesyl-diphosphate farnesyltransferase: NL30_05675.
- 3-Oxo-OPC8-CoA <=> OPC6-CoA. OPC6-CoA + Acetyl-CoA <=> CoA + 3-Oxo-OPC8-CoA (R07891, EC 2.3.1.16). Catalysed by acetyl-CoA acyltransferase: NL30_26680.
- 3-Oxo-OPC6-CoA <=> OPC4-CoA. OPC4-CoA + Acetyl-CoA <=> CoA + 3-Oxo-OPC6-CoA (R07895, EC 2.3.1.16). Catalysed by acetyl-CoA acyltransferase: NL30_26680.
- 3-Oxo-OPC4-CoA <=> (+)-7-Isojasmonic acid CoA. (+)-7-Isojasmonic acid CoA + Acetyl-CoA <=> CoA + 3-Oxo-OPC4-CoA (R07899, EC 2.3.1.16). Catalysed by acetyl-CoA acyltransferase: NL30_26680.
- Geranylgeranyl diphosphate <=> Prephytoene diphosphate. 2 Geranylgeranyl diphosphate <=> Diphosphate + Prephytoene diphosphate (R02065, EC 2.5.1.32). Catalysed by 15-cis-phytoene synthase: NL30_13115.
- Prephytoene diphosphate <=> 15-cis-Phytoene. Prephytoene diphosphate <=> Diphosphate + 15-cis-Phytoene (R04218, EC 2.5.1.32). Catalysed by 15-cis-phytoene synthase: NL30_13115.
- Acetyl-CoA <=> Acetoacetyl-CoA. 2 Acetyl-CoA <=> CoA + Acetoacetyl-CoA (R00238, EC 2.3.1.16, 2.3.1.9). Catalysed by acetyl-CoA C-acetyltransferase: NL30_04035, NL30_04065, NL30_13280, NL30_13880, NL30_26950, NL30_31590, NL30_31790, NL30_33330, NL30_33420; acetyl-CoA acyltransferase: NL30_26680.
- trans-Anhydromevalonate 5-phosphate <=> Isopentenyl phosphate. trans-Anhydromevalonate 5-phosphate <=> Isopentenyl phosphate + CO2 (R12895, EC 4.1.1.126). Catalysed by flavin prenyltransferase: NL30_20275.
- 2-Phosphoglycolate <=> Glycolate. 2-Phosphoglycolate + H2O <=> Glycolate + Orthophosphate (R01334, EC 3.1.3.18). Catalysed by phosphoglycolate phosphatase: NL30_01940, NL30_02500, NL30_10090, NL30_20415.
- Glycolate + Oxygen <=> Glyoxylate + Hydrogen peroxide (R00475, EC 1.1.3.15). Catalysed by glycolate dehydrogenase FAD-linked subunit: NL30_12040, NL30_17935; glycolate dehydrogenase FAD-binding subunit: glcE (NL30_12045), glcE (NL30_17940); glycolate dehydrogenase iron-sulfur subunit: glcF (NL30_12050), glcF (NL30_17945).
- Hydrogen peroxide <=> Oxygen. 2 Hydrogen peroxide <=> Oxygen + 2 H2O (R00009, EC 1.11.1.6). Catalysed by catalase: NL30_00985, NL30_07720, NL30_19440, katE (NL30_32865).
- Glyoxylate + L-Glutamate <=> 2-Oxoglutarate + Glycine. Glycine + 2-Oxoglutarate <=> Glyoxylate + L-Glutamate (R00372, EC 2.6.1.-). Catalysed by 2-aminoadipate transaminase: NL30_23190, NL30_29790.
- Glycine <=> L-Serine. 5,10-Methylenetetrahydrofolate + Glycine + H2O <=> Tetrahydrofolate + L-Serine (R00945, EC 2.1.2.1). Catalysed by glycine hydroxymethyltransferase: glyA (NL30_00885), glyA (NL30_11775), glyA (NL30_23660), glyA (NL30_35845).
- Hydroxypyruvate <=> D-Glycerate. D-Glycerate + NAD+ <=> Hydroxypyruvate + NADH + H+ (R01388, EC 1.1.1.29, 1.1.1.81). Catalysed by glycerate dehydrogenase: NL30_14580; glyoxylate/hydroxypyruvate/2-ketogluconate reductase: NL30_10135, NL30_14190; glyoxylate/hydroxypyruvate reductase: NL30_27885, NL30_32455.
- Hydroxypyruvate <=> D-Glycerate. D-Glycerate + NADP+ <=> Hydroxypyruvate + NADPH + H+ (R01392, EC 1.1.1.79, 1.1.1.81). Catalysed by glyoxylate/hydroxypyruvate/2-ketogluconate reductase: NL30_10135, NL30_14190; glyoxylate/hydroxypyruvate reductase: NL30_27885, NL30_32455.
- Glycine <=> Ammonia. Glycine + Tetrahydrofolate + NAD+ <=> 5,10-Methylenetetrahydrofolate + Ammonia + CO2 + NADH + H+ (R01221, EC 1.4.1.27). Catalysed by glycine cleavage system P protein (glycine dehydrogenase): NL30_18780; dihydrolipoyl dehydrogenase: NL30_00035, NL30_09465, NL30_12100; glycine cleavage system T protein (aminomethyltransferase): NL30_18770; glycine cleavage system H protein: NL30_18775.
- Demethylmenaquinol <=> Menaquinol. Demethylmenaquinol + S-Adenosyl-L-methionine <=> Menaquinol + S-Adenosyl-L-homocysteine (R09736, EC 2.1.1.163). Catalysed by demethylmenaquinone methyltransferase / 2-methoxy-6-polyprenyl-1,4-benzoquinol methylase: NL30_26745.
- 3,4-Dihydroxy-L-phenylalanine <=> 4,5-seco-Dopa. 3,4-Dihydroxy-L-phenylalanine + Oxygen <=> 4,5-seco-Dopa (R08836, EC 1.13.11.-). Catalysed by 4,5-DOPA dioxygenase extradiol: NL30_20270.
- D-Fructose 6-phosphate <=> D-Mannose 6-phosphate. D-Mannose 6-phosphate <=> D-Fructose 6-phosphate (R00772, EC 5.3.1.8). Catalysed by mannose-1-phosphate guanylyltransferase / mannose-6-phosphate isomerase: NL30_05960, cpsB (NL30_08080), NL30_11365, cpsB (NL30_21540).
- D-Mannose 6-phosphate <=> D-Mannose 1-phosphate (R01818, EC 5.4.2.8). Catalysed by phosphomannomutase / phosphoglucomutase: NL30_11280.
- D-Mannose 1-phosphate <=> GDP-mannose. GTP + D-Mannose 1-phosphate <=> Diphosphate + GDP-mannose (R00885, EC 2.7.7.13). Catalysed by mannose-1-phosphate guanylyltransferase / mannose-6-phosphate isomerase: NL30_05960, cpsB, NL30_11365.
- L-Galactose <=> L-Galactono-1,4-lactone. L-Galactose + NAD+ <=> L-Galactono-1,4-lactone + NADH + H+ (R07675, EC 1.1.1.122). Catalysed by D-threo-aldose 1-dehydrogenase: NL30_16850, NL30_32630.
- Tetracycline <=> Chlortetracycline. Tetracycline + FADH2 + Cl- + Oxygen + H+ <=> Chlortetracycline + FAD + 2 H2O (R11478, EC 1.14.19.49). Catalysed by tetracycline 7-halogenase / FADH2 O2-dependent halogenase: NL30_32790.
- Uroporphyrinogen III <=> Precorrin 2. 2 S-Adenosyl-L-methionine + Uroporphyrinogen III <=> 2 S-Adenosyl-L-homocysteine + Precorrin 2 (R03194, EC 2.1.1.107). Catalysed by uroporphyrin-III C-methyltransferase: NL30_03725, NL30_14815, NL30_30595; uroporphyrinogen III methyltransferase / synthase: NL30_30365.
- Anthranilate <=> Anthraniloyl-CoA. ATP + Anthranilate + CoA <=> AMP + Diphosphate + Anthraniloyl-CoA (R00982, EC 6.2.1.32). Catalysed by 2-aminobenzoate-CoA ligase: NL30_31545.
- Anthraniloyl-CoA <=> 2-Methylquinolin-4-ol. Anthraniloyl-CoA + 2 Malonyl-CoA <=> 2-Methylquinolin-4-ol + 3 CO2 + 3 CoA (R12049, EC 2.3.1.-). Catalysed by acyl carrier protein: NL30_10035, NL30_26885.
- Indoleglycerol phosphate <=> Indole. Indoleglycerol phosphate <=> Indole + D-Glyceraldehyde 3-phosphate (R02340, EC 4.2.1.20). Catalysed by tryptophan synthase alpha chain: NL30_07390; tryptophan synthase beta chain: NL30_07400.
- L-Methionine <=> S-Adenosyl-L-methionine. Orthophosphate + Diphosphate + S-Adenosyl-L-methionine <=> ATP + L-Methionine + H2O (R00177, EC 2.5.1.6). Catalysed by S-adenosylmethionine synthetase: NL30_28505.
- (2-Aminobenzoyl)acetyl-CoA <=> (2-Aminobenzoyl)acetate. (2-Aminobenzoyl)acetyl-CoA + H2O <=> (2-Aminobenzoyl)acetate + CoA (R11542, EC 3.1.2.32). Catalysed by 2-aminobenzoylacetyl-CoA thioesterase: NL30_31565.
- L-4-Hydroxyphenylglycine + L-Arginine + L-Serine <=> Nocardicin G. 5 ATP + 3 L-4-Hydroxyphenylglycine + L-Arginine + L-Serine + H2O <=> 5 AMP + 5 Diphosphate + Nocardicin G + L-4-Hydroxyphenylglycyl-L-arginine (R10880). Catalysed by MbtH protein: NL30_14930.
- Phosphoenolpyruvate <=> 3-Phosphonopyruvate (R00661, EC 5.4.2.9). Catalysed by phosphoenolpyruvate phosphomutase: NL30_06370.
- 3-Phosphonopyruvate <=> Phosphonoacetaldehyde. 3-Phosphonopyruvate <=> Phosphonoacetaldehyde + CO2 (R04053, EC 4.1.1.82). Catalysed by phosphonopyruvate decarboxylase: NL30_06375.
- N6-Hydroxy-L-lysine <=> N6-Acetyl-N6-hydroxy-L-lysine. Acetyl-CoA + N6-Hydroxy-L-lysine <=> CoA + N6-Acetyl-N6-hydroxy-L-lysine (R03168, EC 2.3.1.102). Catalysed by acetyl CoA:N6-hydroxylysine acetyl transferase: NL30_14865, NL30_14885.
- Prephenate <=> L-Arogenate. Oxaloacetate + L-Arogenate <=> L-Aspartate + Prephenate (R01731, EC 2.6.1.57). Catalysed by aromatic-amino-acid transaminase: NL30_05210, NL30_25420, NL30_25735.
- L-Arogenate <=> L-Phenylalanine. L-Arogenate <=> L-Phenylalanine + H2O + CO2 (R00691, EC 4.2.1.51, 4.2.1.91). Catalysed by cyclohexadienyl dehydratase: NL30_18970; chorismate mutase / prephenate dehydratase: NL30_10440.
- 3-Dehydroshikimate <=> 3,4-Dihydroxybenzoate. 3-Dehydroshikimate <=> 3,4-Dihydroxybenzoate + H2O (R01627, EC 4.2.1.118). Catalysed by 3-dehydroshikimate dehydratase: NL30_16345.
- L-Glutamate + L-Cysteine => gamma-L-Glutamyl-L-cysteine. ATP + L-Glutamate + L-Cysteine <=> ADP + Orthophosphate + gamma-L-Glutamyl-L-cysteine (R00894, EC 6.3.2.2). Catalysed by glutamate---cysteine ligase: NL30_14425, NL30_27415, NL30_28925.
- L-Histidine => Hercynine. L-Histidine + 3 S-Adenosyl-L-methionine + H+ <=> Hercynine + 3 S-Adenosyl-L-homocysteine (R01169, EC 2.1.1.44). Catalysed by L-histidine Nalpha-methyltransferase: NL30_19380.
- trans,trans-Farnesyl diphosphate <=> di-trans,poly-cis-Undecaprenyl diphosphate. trans,trans-Farnesyl diphosphate + 8 Isopentenyl diphosphate <=> di-trans,poly-cis-Undecaprenyl diphosphate + 8 Diphosphate (R06447, EC 2.5.1.31). Catalysed by undecaprenyl diphosphate synthase: NL30_12725.
- trans,trans-Farnesyl diphosphate <=> all-trans-Octaprenyl diphosphate. trans,trans-Farnesyl diphosphate + 5 Isopentenyl diphosphate <=> all-trans-Octaprenyl diphosphate + 5 Diphosphate (R09248, EC 2.5.1.90). Catalysed by octaprenyl-diphosphate synthase: NL30_21180.
- S-Farnesyl protein <=> Protein C-terminal S-farnesyl-L-cysteine. S-Farnesyl protein + H2O <=> Protein C-terminal S-farnesyl-L-cysteine + Peptide (R09845, EC 3.4.24.84). Catalysed by STE24 endopeptidase: NL30_10270.
- Acyl-carrier protein + Malonyl-CoA <=> Malonyl-[acyl-carrier protein]. Malonyl-CoA + Acyl-carrier protein <=> CoA + Malonyl-[acyl-carrier protein] (R01626, EC 2.3.1.39). Catalysed by [acyl-carrier-protein] S-malonyltransferase: NL30_09285, NL30_10045.
- Acetyl-CoA <=> Malonyl-CoA. ATP + Acetyl-CoA + HCO3- <=> ADP + Orthophosphate + Malonyl-CoA (R00742, EC 6.4.1.2). Catalysed by acetyl-CoA carboxylase, biotin carboxylase subunit: NL30_21070; acetyl-CoA carboxylase carboxyl transferase subunit alpha: NL30_12400; acetyl-CoA carboxylase carboxyl transferase subunit beta: NL30_07385; acetyl-CoA carboxylase biotin carboxyl carrier protein: NL30_21065.
- Acetaldehyde <=> Acetate. Acetaldehyde + NAD+ + H2O <=> Acetate + NADH + H+ (R00710, EC 1.2.1.3). Catalysed by aldehyde dehydrogenase (NAD+): NL30_14055, NL30_23590, NL30_30345, NL30_31885, NL30_32385, NL30_33230, NL30_34185, NL30_34255.
- Acetate <=> Acetyl-CoA. ATP + Acetate + CoA <=> AMP + Diphosphate + Acetyl-CoA (R00235, EC 6.2.1.1). Catalysed by acetyl-CoA synthetase: NL30_00605, NL30_01435, NL30_09090, NL30_25515, NL30_33335, NL30_33430.
- Propanoyl-CoA + Acetyl-CoA <=> 2-Methylacetoacetyl-CoA. Propanoyl-CoA + Acetyl-CoA <=> CoA + 2-Methylacetoacetyl-CoA (R00927, EC 2.3.1.16). Catalysed by acetyl-CoA acyltransferase: NL30_26680.
- cis-beta-D-Glucosyl-2-hydroxycinnamate <=> cis-2-Hydroxycinnamate. cis-beta-D-Glucosyl-2-hydroxycinnamate + H2O <=> cis-2-Hydroxycinnamate + D-Glucose (R04998, EC 3.2.1.21). Catalysed by beta-glucosidase: NL30_06010, NL30_32780.
- Acetaldehyde <=> Acetate. Acetaldehyde + NADP+ + H2O <=> Acetate + NADPH + H+ (R00711, EC 1.2.1.-). Catalysed by aldehyde dehydrogenase: NL30_18825.
- Malonyl-CoA <=> Dodecanoyl-[acyl-carrier protein]. Malonyl-CoA + Acetyl-CoA <=> Dodecanoyl-[acyl-carrier protein] (R11671). Catalysed by 3-oxoacyl-[acyl-carrier protein] reductase: NL30_00975, NL30_02295, NL30_04055, NL30_08610, fabG (NL30_10040), NL30_22650, NL30_22955, NL30_26880, NL30_29505, NL30_30185, fabG (NL30_30350), NL30_30645, NL30_33075, NL30_33325; enoyl-[acyl-carrier protein] reductase I: NL30_23105; [acyl-carrier-protein] S-malonyltransferase: NL30_09285, NL30_10045.
- Pyruvate <=> Phosphoenolpyruvate. ATP + Pyruvate + H2O <=> AMP + Phosphoenolpyruvate + Orthophosphate (R00199, EC 2.7.9.2). Catalysed by pyruvate, water dikinase: NL30_12790, NL30_32310.
- Pyruvate <=> Phosphoenolpyruvate. ATP + Pyruvate <=> ADP + Phosphoenolpyruvate (R00200, EC 2.7.1.40). Catalysed by pyruvate kinase: NL30_26205.
- Pyruvate <=> Acetyl-CoA. Pyruvate + CoA + NAD+ <=> Acetyl-CoA + CO2 + NADH + H+ (R00209, EC 1.2.1.104). Catalysed by pyruvate dehydrogenase E1 component: aceE (NL30_02600), aceE (NL30_12090); dihydrolipoyl dehydrogenase: NL30_00035, NL30_09465, NL30_12100; pyruvate dehydrogenase E2 component (dihydrolipoyllysine-residue acetyltransferase): NL30_12095, NL30_13645.
- Oxaloacetate <=> Phosphoenolpyruvate. GTP + Oxaloacetate <=> GDP + Phosphoenolpyruvate + CO2 (R00431, EC 4.1.1.32). Catalysed by phosphoenolpyruvate carboxykinase (GTP): NL30_04355.
- Oxaloacetate <=> Phosphoenolpyruvate. ITP + Oxaloacetate <=> IDP + Phosphoenolpyruvate + CO2 (R00726, EC 4.1.1.32). Catalysed by phosphoenolpyruvate carboxykinase (GTP): NL30_04355.
- 4-Coumarate <=> 4-Hydroxystyrene. 4-Coumarate <=> 4-Hydroxystyrene + CO2 (R02952, EC 4.1.1.102). Catalysed by flavin prenyltransferase: NL30_20275.
- Feruloyl-CoA <=> 4-Hydroxy-3-methoxyphenyl-beta-hydroxypropanoyl-CoA. Feruloyl-CoA + H2O <=> 4-Hydroxy-3-methoxyphenyl-beta-hydroxypropanoyl-CoA (R05772, EC 4.1.2.61). Catalysed by feruloyl-CoA hydratase/lyase: NL30_17810.
- 4-Hydroxy-3-methoxyphenyl-beta-hydroxypropanoyl-CoA <=> 4-Hydroxy-3-methoxy-benzaldehyde. 4-Hydroxy-3-methoxyphenyl-beta-hydroxypropanoyl-CoA <=> 4-Hydroxy-3-methoxy-benzaldehyde + Acetyl-CoA (R05773, EC 4.1.2.61). Catalysed by feruloyl-CoA hydratase/lyase: NL30_17810.
- Sinapyl alcohol <=> Syringyl lignin (R03919, EC 1.11.1.21). Catalysed by catalase-peroxidase: NL30_20490.
- L-Tyrosine <=> 3,4-Dihydroxy-L-phenylalanine. L-Tyrosine + Oxygen <=> 3,4-Dihydroxy-L-phenylalanine + H2O (R00731, EC 1.14.18.1). Catalysed by tyrosinase: NL30_37765.
- L-Tyrosine <=> 3-(4-Hydroxyphenyl)pyruvate. L-Tyrosine + 2-Oxoglutarate <=> 3-(4-Hydroxyphenyl)pyruvate + L-Glutamate (R00734, EC 2.6.1.57, 2.6.1.9). Catalysed by histidinol-phosphate aminotransferase: NL30_19940, NL30_27120, NL30_34725; aromatic-amino-acid transaminase: NL30_05210, NL30_25420, NL30_25735.
- Tyramine <=> Dopamine. Tyramine + Oxygen + NADH + H+ <=> Dopamine + NAD+ + H2O (R02383, EC 1.14.18.1). Catalysed by tyrosinase: NL30_37765.
- Coniferyl alcohol <=> Guaiacyl lignin (R02596, EC 1.11.1.21). Catalysed by catalase-peroxidase: NL30_20490.
- 4-Coumaryl alcohol <=> p-Hydroxyphenyl lignin (R04007, EC 1.11.1.21). Catalysed by catalase-peroxidase: NL30_20490.
- Isopentenyl diphosphate + Geranyl diphosphate <=> 2-cis,6-trans-Farnesyl diphosphate. Geranyl diphosphate + Isopentenyl diphosphate <=> 2-cis,6-trans-Farnesyl diphosphate + Diphosphate (R08528, EC 2.5.1.68). Catalysed by short-chain Z-isoprenyl diphosphate synthase: NL30_01965.
- Dimethylallyl diphosphate <=> tRNA containing 6-isopentenyladenosine. Dimethylallyl diphosphate + tRNA adenine <=> Diphosphate + tRNA containing 6-isopentenyladenosine (R01122, EC 2.5.1.75). Catalysed by tRNA dimethylallyltransferase: NL30_11895.
- Dimethylallyl diphosphate <=> 1-Hydroxy-2-methyl-2-butenyl 4-diphosphate. Dimethylallyl diphosphate + 2 Oxidized ferredoxin + H2O <=> 1-Hydroxy-2-methyl-2-butenyl 4-diphosphate + 2 Reduced ferredoxin + 2 H+ (R08210, EC 1.17.7.4). Catalysed by 4-hydroxy-3-methylbut-2-en-1-yl diphosphate reductase: NL30_17565, ispH.
- Menaquinone <=> Menaquinol. Menaquinone + H+ + NADH <=> Menaquinol + NAD+ (R02964, EC 1.6.5.2). Catalysed by NAD(P)H dehydrogenase (quinone): NL30_21795; NAD(P)H dehydrogenase (quinone): NL30_08430, NL30_18285, NL30_33975; NAD(P)H dehydrogenase (quinone): NL30_23545, NL30_24680.
- Phylloquinol <=> Phylloquinone. Phylloquinone + NADH + H+ <=> Phylloquinol + NAD+ (R03816, EC 1.6.5.2). Catalysed by NAD(P)H dehydrogenase (quinone): NL30_21795; NAD(P)H dehydrogenase (quinone): NL30_08430, NL30_18285, NL30_33975; NAD(P)H dehydrogenase (quinone): NL30_23545, NL30_24680.
- Diacetyl <=> (S)-Acetoin. Diacetyl + NADH + H+ <=> (S)-Acetoin + NAD+ (R09078, EC 1.1.1.304). Catalysed by meso-butanediol dehydrogenase / (S,S)-butanediol dehydrogenase / diacetyl reductase: NL30_13630; meso-butanediol dehydrogenase / (S,S)-butanediol dehydrogenase / diacetyl reductase: NL30_02385, NL30_04345.
- L-Valine <=> 3-Methyl-2-oxobutanoic acid. L-Valine + Pyruvate <=> 3-Methyl-2-oxobutanoic acid + L-Alanine (R01215, EC 2.6.1.66). Catalysed by alanine-synthesizing transaminase: NL30_13555.
- 2-Oxoglutarate <=> Succinyl-CoA. 2-Oxoglutarate + CoA + NAD+ <=> Succinyl-CoA + CO2 + NADH + H+ (R08549, EC 1.2.1.105). Catalysed by 2-oxoglutarate dehydrogenase E1 component: sucA (NL30_00045); dihydrolipoyl dehydrogenase: NL30_00035, NL30_09465, NL30_12100; 2-oxoglutarate dehydrogenase E2 component (dihydrolipoamide succinyltransferase): NL30_00040.
- L-Glutamate <=> 2-Oxoglutarate. 2 L-Glutamate + NADP+ <=> L-Glutamine + 2-Oxoglutarate + NADPH + H+ (R00114, EC 1.4.1.13). Catalysed by glutamate synthase (NADPH) large chain: NL30_19820; glutamate synthase (NADPH) small chain: gltD (NL30_19825).
- L-Glutamate <=> L-Glutamyl 5-phosphate. ATP + L-Glutamate <=> ADP + L-Glutamyl 5-phosphate (R00239, EC 2.7.2.11). Catalysed by glutamate 5-kinase: NL30_21160.
- L-Glutamate <=> N-Acetyl-L-glutamate. Acetyl-CoA + L-Glutamate <=> CoA + N-Acetyl-L-glutamate (R00259, EC 2.3.1.1). Catalysed by glutamate N-acetyltransferase / amino-acid N-acetyltransferase: argJ (NL30_21235); amino-acid N-acetyltransferase: NL30_25780.
- N-Acetyl-L-glutamate <=> N-Acetyl-L-glutamate 5-phosphate. ATP + N-Acetyl-L-glutamate <=> ADP + N-Acetyl-L-glutamate 5-phosphate (R02649, EC 2.7.2.8). Catalysed by acetylglutamate kinase: NL30_23045, NL30_28575.
- L-Glutamate + L-Aspartate 4-semialdehyde <=> 2-Oxoglutarate + L-2,4-Diaminobutanoate (R06977, EC 2.6.1.76). Catalysed by diaminobutyrate-2-oxoglutarate transaminase: NL30_34430.
- Uroporphyrinogen I <=> Coproporphyrinogen I. Uroporphyrinogen I <=> Coproporphyrinogen I + 4 CO2 (R04972, EC 4.1.1.37). Catalysed by uroporphyrinogen decarboxylase: NL30_18965.
- Protoporphyrin <=> Magnesium protoporphyrin. ATP + Protoporphyrin + Magnesium cation + H2O <=> ADP + Orthophosphate + Magnesium protoporphyrin + 2 H+ (R03877, EC 6.6.1.1). Catalysed by magnesium chelatase subunit I: NL30_14795.
- Heme <=> Heme O. Heme + H2O + trans,trans-Farnesyl diphosphate <=> Heme O + Diphosphate (R07411, EC 2.5.1.141). Catalysed by heme o synthase: NL30_27280.
- Heme O <=> Heme A. Heme O + H2O + 2 Acceptor <=> Heme A + 2 Reduced acceptor (R07412, EC 1.17.99.9). Catalysed by heme a synthase: NL30_27285.
- Heme <=> Biliverdin-IX-delta. Heme + 3 Reduced acceptor + 3 Oxygen <=> Biliverdin-IX-delta + CO + Fe2+ + 3 Acceptor + 3 H2O (R11816, EC 1.14.99.58). Catalysed by heme oxygenase (biliverdin-IX-beta and delta-forming): NL30_18470.
- 3-Phospho-D-glycerate <=> 3-Phospho-D-glyceroyl phosphate. ATP + 3-Phospho-D-glycerate <=> ADP + 3-Phospho-D-glyceroyl phosphate (R01512, EC 2.7.2.3). Catalysed by phosphoglycerate kinase: NL30_26210.
- 3-Phospho-D-glycerate <=> 3-Phosphonooxypyruvate. 3-Phospho-D-glycerate + NAD+ <=> 3-Phosphonooxypyruvate + NADH + H+ (R01513, EC 1.1.1.95). Catalysed by D-3-phosphoglycerate dehydrogenase / 2-oxoglutarate reductase: NL30_03595, NL30_16775, NL30_28795.
- L-Serine <=> Pyruvate. L-Serine <=> Pyruvate + Ammonia (R00220, EC 4.3.1.17, 4.3.1.19). Catalysed by L-serine dehydratase: NL30_00480, NL30_18790; threonine dehydratase: NL30_03005, NL30_13055, NL30_26765; L-serine/L-threonine ammonia-lyase: NL30_09375.
- L-Serine <=> O-Phospho-L-serine. O-Phospho-L-serine + H2O <=> L-Serine + Orthophosphate (R00582, EC 3.1.3.3). Catalysed by phosphoserine phosphatase: NL30_13945.
- O-Phospho-L-serine <=> 3-Phosphonooxypyruvate. O-Phospho-L-serine + 2-Oxoglutarate <=> 3-Phosphonooxypyruvate + L-Glutamate (R04173, EC 2.6.1.52). Catalysed by phosphoserine aminotransferase: NL30_10445.
- L-Cystathionine <=> L-Homocysteine. L-Cystathionine + H2O <=> L-Homocysteine + Ammonia + Pyruvate (R01286, EC 4.4.1.13). Catalysed by cysteine-S-conjugate beta-lyase: NL30_13940, NL30_14380; cysteine-S-conjugate beta-lyase: NL30_36130.
- L-Homocysteine <=> L-Methionine. 5-Methyltetrahydrofolate + L-Homocysteine <=> Tetrahydrofolate + L-Methionine (R00946, EC 2.1.1.13). Catalysed by 5-methyltetrahydrofolate--homocysteine methyltransferase: NL30_27675, NL30_27680.
- 2-(2'-Methylthio)ethylmalic acid <=> 3-(2'-Methylthio)ethylmalic acid (R08620, EC 4.2.1.170). Catalysed by 3-isopropylmalate/(R)-2-methylmalate dehydratase large subunit: NL30_07445.
- 2-Oxo-5-methylthiopentanoic acid <=> Homomethionine. 2-Oxo-5-methylthiopentanoic acid + L-Amino acid <=> Homomethionine + 2-Oxo acid (R08622, EC 2.6.1.-). Catalysed by branched-chain amino acid aminotransferase: NL30_26225.
- L-Homocysteine <=> L-Methionine. 5-Methyltetrahydropteroyltri-L-glutamate + L-Homocysteine <=> Tetrahydropteroyltri-L-glutamate + L-Methionine (R04405, EC 2.1.1.14). Catalysed by 5-methyltetrahydropteroyltriglutamate--homocysteine methyltransferase: NL30_00130.
- D-Glycerate <=> 2-Phospho-D-glycerate. D-Glycerate + ATP <=> 2-Phospho-D-glycerate + ADP (R08572, EC 2.7.1.165). Catalysed by glycerate 2-kinase: NL30_13165.
- 2-Phospho-D-glycerate <=> Phosphoenolpyruvate. 2-Phospho-D-glycerate <=> Phosphoenolpyruvate + H2O (R00658, EC 4.2.1.11). Catalysed by enolase 1/2/3: eno (NL30_12240).
- 2-Phospho-D-glycerate <=> 3-Phospho-D-glycerate (R01518, EC 5.4.2.11). Catalysed by 2,3-bisphosphoglycerate-dependent phosphoglycerate mutase: gpmA (NL30_27380); 2,3-bisphosphoglycerate-dependent phosphoglycerate mutase: NL30_20675.
- Ammonia <=> L-Glutamine. L-Glutamine + H2O <=> L-Glutamate + Ammonia (R00256, EC 3.5.1.2, 6.3.5.5). Catalysed by glutaminase: NL30_01585; carbamoyl-phosphate synthase large subunit: carB; carbamoyl-phosphate synthase small subunit: NL30_09215.
- L-Proline <=> (S)-1-Pyrroline-5-carboxylate. L-Proline + NAD+ <=> (S)-1-Pyrroline-5-carboxylate + NADH + H+ (R01248, EC 1.5.1.2). Catalysed by pyrroline-5-carboxylate reductase: NL30_12060.
- L-Proline <=> (S)-1-Pyrroline-5-carboxylate. L-Proline + NADP+ <=> (S)-1-Pyrroline-5-carboxylate + NADPH + H+ (R01251, EC 1.5.1.2). Catalysed by pyrroline-5-carboxylate reductase: NL30_12060.
- L-Proline <=> (S)-1-Pyrroline-5-carboxylate. L-Proline + Quinone <=> (S)-1-Pyrroline-5-carboxylate + Hydroquinone (R01253, EC 1.5.5.2). Catalysed by RHH-type transcriptional regulator, proline utilization regulon repressor / proline dehydrogenase / delta 1-pyrroline-5-carboxylate dehydrogenase: putA (NL30_18955).
- ATP + Glycerol <=> ADP + sn-Glycerol 3-phosphate (R00847, EC 2.7.1.30). Catalysed by glycerol kinase: NL30_07175, glpK (NL30_26485).
- ATP + Glycerone <=> ADP + Glycerone phosphate (R01011, EC 2.7.1.29). Catalysed by triose/dihydroxyacetone kinase / FAD-AMP lyase (cyclizing): NL30_33765.
- Links 1-Acylglycerol and Glycerol. 1-Acylglycerol + H2O <=> Glycerol + Fatty acid (R01351, EC 3.1.1.23). Catalysed by acylglycerol lipase: NL30_10365.
- Links D-Glyceraldehyde and D-Glycerate. D-Glyceraldehyde + NAD+ + H2O <=> D-Glycerate + NADH + H+ (R01752, EC 1.2.1.3). Catalysed by aldehyde dehydrogenase (NAD+): NL30_14055, NL30_23590, NL30_30345, NL30_31885, NL30_32385, NL30_33230, NL30_34185, NL30_34255.
- Links Triacylglycerol and 1,2-Diacyl-sn-glycerol. Triacylglycerol + H2O <=> 1,2-Diacyl-sn-glycerol + Fatty acid (R02250, EC 3.1.1.3). Catalysed by triacylglycerol lipase: NL30_07625.
- CDP-diacylglycerol <=> Phosphatidylserine. CDP-diacylglycerol + L-Serine <=> CMP + Phosphatidylserine (R01800, EC 2.7.8.8). Catalysed by CDP-diacylglycerol---serine O-phosphatidyltransferase: NL30_29345.
- Phosphatidylserine <=> Phosphatidylethanolamine. Phosphatidylserine <=> Phosphatidylethanolamine + CO2 (R02055, EC 4.1.1.65). Catalysed by phosphatidylserine decarboxylase: NL30_29350, NL30_32830.
- Phosphatidate <=> CDP-diacylglycerol. CTP + Phosphatidate <=> Diphosphate + CDP-diacylglycerol (R01799, EC 2.7.7.41). Catalysed by phosphatidate cytidylyltransferase: NL30_08830, NL30_12730.
- Phosphatidate <=> 1-Acyl-sn-glycerol 3-phosphate. Phosphatidate + CoA <=> 1-Acyl-sn-glycerol 3-phosphate + Acyl-CoA (R02241, EC 2.3.1.51). Catalysed by 1-acyl-sn-glycerol-3-phosphate acyltransferase: NL30_11420, NL30_26605.
- Phosphatidylcholine <=> 1,2-Diacyl-sn-glycerol. Phosphatidylcholine + H2O <=> 1,2-Diacyl-sn-glycerol + Choline phosphate (R01312, EC 3.1.4.3). Catalysed by phospholipase C: NL30_04115, NL30_05230, NL30_09805, NL30_15965, NL30_17475, NL30_23915, NL30_28905.
- 1,2-Diacyl-sn-glycerol <=> Phosphatidate. ATP + 1,2-Diacyl-sn-glycerol <=> ADP + Phosphatidate (R02240, EC 2.7.1.107). Catalysed by diacylglycerol kinase (ATP): NL30_29400.
- Phosphatidylethanolamine <=> 1,2-Diacyl-sn-glycerol. Phosphatidylethanolamine + H2O <=> 1,2-Diacyl-sn-glycerol + Ethanolamine phosphate (R02052, EC 3.1.4.3). Catalysed by phospholipase C: NL30_04115, NL30_05230, NL30_09805, NL30_15965, NL30_17475, NL30_23915, NL30_28905.
- Phosphatidylethanolamine <=> Phosphatidyl-N-methylethanolamine. S-Adenosyl-L-methionine + Phosphatidylethanolamine <=> S-Adenosyl-L-homocysteine + Phosphatidyl-N-methylethanolamine (R02056, EC 2.1.1.17). Catalysed by phosphatidylethanolamine/phosphatidyl-N-methylethanolamine N-methyltransferase: NL30_24035.
- Phosphatidyl-N-methylethanolamine <=> Phosphatidyl-N-dimethylethanolamine. S-Adenosyl-L-methionine + Phosphatidyl-N-methylethanolamine <=> S-Adenosyl-L-homocysteine + Phosphatidyl-N-dimethylethanolamine (R03424, EC 2.1.1.71). Catalysed by phosphatidylethanolamine/phosphatidyl-N-methylethanolamine N-methyltransferase: NL30_24035.
- Phosphatidyl-N-dimethylethanolamine <=> Phosphatidylcholine. S-Adenosyl-L-methionine + Phosphatidyl-N-dimethylethanolamine <=> S-Adenosyl-L-homocysteine + Phosphatidylcholine (R01320, EC 2.1.1.71). Catalysed by phosphatidylethanolamine/phosphatidyl-N-methylethanolamine N-methyltransferase: NL30_24035.
- ADP <=> ATP. ATP + NDP <=> ADP + Nucleoside triphosphate (R00331, EC 2.7.4.6). Catalysed by nucleoside-diphosphate kinase: NL30_13755.
- L-Glutamate 5-semialdehyde <=> L-Glutamyl 5-phosphate. L-Glutamate 5-semialdehyde + Orthophosphate + NADP+ <=> L-Glutamyl 5-phosphate + NADPH + H+ (R03313, EC 1.2.1.41). Catalysed by glutamate-5-semialdehyde dehydrogenase: NL30_20815.
- N-Acetyl-L-glutamate 5-semialdehyde <=> N-Acetyl-L-glutamate 5-phosphate. N-Acetyl-L-glutamate 5-semialdehyde + Orthophosphate + NADP+ <=> N-Acetyl-L-glutamate 5-phosphate + NADPH + H+ (R03443, EC 1.2.1.38). Catalysed by N-acetyl-gamma-glutamyl-phosphate reductase: NL30_18145, NL30_18290.
- L-Ornithine <=> Putrescine. L-Ornithine <=> Putrescine + CO2 (R00670, EC 4.1.1.17). Catalysed by ornithine decarboxylase: NL30_07145.
- S-Adenosylmethioninamine + Putrescine <=> Spermidine. S-Adenosylmethioninamine + Putrescine <=> 5'-Methylthioadenosine + Spermidine (R01920, EC 2.5.1.16). Catalysed by spermidine synthase: NL30_01825, NL30_20910, NL30_37390.
